A KEGG organism pathway
Organism: Sedimentibacter sp. zth1 (Prokaryotes > Bacteria > other Bacillota > Sedimentibacter)
Projected from a reference pathway through KEGG orthologs, so not all of it need apply to this organism.

[Reaction sequence 1]
1) D-Fructose 6-phosphate + D-Glyceraldehyde 3-phosphate <=> D-Erythrose 4-phosphate + D-Xylulose 5-phosphate (R01067, EC 2.2.1.1). Catalysed by transketolase: JYG23_01295, JYG23_01300.
2) D-Erythrose 4-phosphate + D-Fructose 6-phosphate <=> Sedoheptulose 7-phosphate + D-Glyceraldehyde 3-phosphate. Sedoheptulose 7-phosphate + D-Glyceraldehyde 3-phosphate <=> D-Erythrose 4-phosphate + D-Fructose 6-phosphate (R08575, EC 2.2.1.2). Catalysed by transaldolase: fsa (JYG23_01290).
3) Sedoheptulose 7-phosphate + D-Glyceraldehyde 3-phosphate <=> D-Ribose 5-phosphate + D-Xylulose 5-phosphate (R01641, EC 2.2.1.1). Catalysed by transketolase: JYG23_01295, JYG23_01300.
4) D-Xylulose 5-phosphate <=> D-Ribulose 5-phosphate. D-Ribulose 5-phosphate <=> D-Xylulose 5-phosphate (R01529, EC 5.1.3.1). Catalysed by ribulose-phosphate 3-epimerase: JYG23_05255.
5) D-Ribulose 5-phosphate <=> D-Ribose 5-phosphate. D-Ribose 5-phosphate <=> D-Ribulose 5-phosphate (R01056, EC 5.3.1.6). Catalysed by ribose 5-phosphate isomerase B: rpiB (JYG23_10175).

[Reaction sequence 2]
1) Acetyl-CoA <=> Acetyl phosphate. Acetyl-CoA + Orthophosphate <=> CoA + Acetyl phosphate (R00230, EC 2.3.1.8). Catalysed by putative phosphotransacetylase: JYG23_01515, JYG23_13275.
2) Acetyl phosphate <=> Acetate. ATP + Acetate <=> ADP + Acetyl phosphate (R00315, EC 2.7.2.1). Catalysed by acetate kinase: JYG23_03850.

[Reaction sequence 3 (genes listed for only part of it)]
1) CO2 + D-Ribulose 1,5-bisphosphate <=> 3-Phospho-D-glycerate. Reaction R00024. No gene is listed for this step.
2) 3-Phospho-D-glycerate <=> 3-Phospho-D-glyceroyl phosphate. ATP + 3-Phospho-D-glycerate <=> ADP + 3-Phospho-D-glyceroyl phosphate (R01512, EC 2.7.2.3). Catalysed by phosphoglycerate kinase: JYG23_01890.
3) 3-Phospho-D-glyceroyl phosphate <=> D-Glyceraldehyde 3-phosphate. D-Glyceraldehyde 3-phosphate + Orthophosphate + NAD+ <=> 3-Phospho-D-glyceroyl phosphate + NADH + H+ (R01061, EC 1.2.1.12). Catalysed by glyceraldehyde 3-phosphate dehydrogenase (phosphorylating): gap (JYG23_01840), gap (JYG23_01885).
4) D-Glyceraldehyde 3-phosphate <=> Glycerone phosphate (R01015, EC 5.3.1.1). Catalysed by triosephosphate isomerase (TIM): JYG23_01895.
5) D-Glyceraldehyde 3-phosphate + Glycerone phosphate <=> D-Fructose 1,6-bisphosphate. D-Fructose 1,6-bisphosphate <=> Glycerone phosphate + D-Glyceraldehyde 3-phosphate (R01068, EC 4.1.2.13). Catalysed by fructose-bisphosphate aldolase, class II: fba (JYG23_08545).
6) D-Fructose 1,6-bisphosphate <=> D-Fructose 6-phosphate. D-Fructose 1,6-bisphosphate + H2O <=> D-Fructose 6-phosphate + Orthophosphate (R00762, EC 3.1.3.11). Catalysed by fructose-1,6-bisphosphatase II: glpX (JYG23_14315).
7) D-Fructose 6-phosphate + D-Glyceraldehyde 3-phosphate <=> D-Erythrose 4-phosphate + D-Xylulose 5-phosphate. Reaction R01067 (JYG23_01295, JYG23_01300), as in step 1 of reaction sequence 1.
8) D-Erythrose 4-phosphate + Glycerone phosphate <=> Sedoheptulose 1,7-bisphosphate. Sedoheptulose 1,7-bisphosphate <=> Glycerone phosphate + D-Erythrose 4-phosphate (R01829, EC 4.1.2.13). Catalysed by fructose-bisphosphate aldolase, class II: fba.
9) From the product of step 7: D-Erythrose 4-phosphate + D-Fructose 6-phosphate <=> Sedoheptulose 7-phosphate + D-Glyceraldehyde 3-phosphate. Reaction R08575 (fsa), as in step 2 of reaction sequence 1.
10) From the product of step 8: Sedoheptulose 1,7-bisphosphate <=> Sedoheptulose 7-phosphate. Reaction R01845. No gene is listed for this step.
11) Sedoheptulose 7-phosphate + D-Glyceraldehyde 3-phosphate <=> D-Ribose 5-phosphate + D-Xylulose 5-phosphate. Reaction R01641 (JYG23_01295, JYG23_01300), as in step 3 of reaction sequence 1.
12) D-Ribose 5-phosphate <=> D-Ribulose 5-phosphate. Reaction R01056 (rpiB), as in step 5 of reaction sequence 1.
13) From the product of step 11: D-Xylulose 5-phosphate <=> D-Ribulose 5-phosphate. Reaction R01529 (JYG23_05255), as in step 4 of reaction sequence 1.
14) D-Ribulose 5-phosphate <=> D-Ribulose 1,5-bisphosphate. Reaction R01523. No gene is listed for this step.

[Reaction sequence 4 (genes listed for only part of it)]
1) beta-D-Glucose 6-phosphate <=> D-Glucono-1,5-lactone 6-phosphate. Reaction R02736 or R10907. No gene is listed for this step.
2) D-Glucono-1,5-lactone 6-phosphate <=> 6-Phospho-D-gluconate. Reaction R02035. No gene is listed for this step.
3) 6-Phospho-D-gluconate <=> D-Ribulose 5-phosphate. Reaction R01528 or R10221. No gene is listed for this step.
4) D-Ribulose 5-phosphate <=> D-Xylulose 5-phosphate. Reaction R01529 (JYG23_05255), as in step 4 of reaction sequence 1.
5) From the product of step 3: D-Ribulose 5-phosphate <=> D-Ribose 5-phosphate. Reaction R01056 (rpiB), as in step 5 of reaction sequence 1.
6) D-Ribose 5-phosphate + D-Xylulose 5-phosphate <=> Sedoheptulose 7-phosphate + D-Glyceraldehyde 3-phosphate. Reaction R01641 (JYG23_01295, JYG23_01300), as in step 3 of reaction sequence 1.
7) Sedoheptulose 7-phosphate + D-Glyceraldehyde 3-phosphate <=> D-Erythrose 4-phosphate + D-Fructose 6-phosphate. Reaction R08575 (fsa), as in step 2 of reaction sequence 1.
8) D-Erythrose 4-phosphate + D-Xylulose 5-phosphate <=> D-Fructose 6-phosphate + D-Glyceraldehyde 3-phosphate. Reaction R01067 (JYG23_01295, JYG23_01300), as in step 1 of reaction sequence 1.
9) D-Fructose 6-phosphate <=> alpha-D-Glucose 6-phosphate. alpha-D-Glucose 6-phosphate <=> D-Fructose 6-phosphate (R13199, EC 5.3.1.9). Catalysed by glucose-6-phosphate isomerase: JYG23_11485.
10) alpha-D-Glucose 6-phosphate <=> beta-D-Glucose 6-phosphate (R02739, EC 5.3.1.9). Catalysed by glucose-6-phosphate isomerase: JYG23_11485.

[Further reactions]
(S)-Methylmalonyl-CoA <=> (R)-Methylmalonyl-CoA. (R)-Methylmalonyl-CoA <=> (S)-Methylmalonyl-CoA (R02765, EC 5.1.99.1). Catalysed by methylmalonyl-CoA/ethylmalonyl-CoA epimerase: mce (JYG23_12650).
(R)-Methylmalonyl-CoA <=> Succinyl-CoA (R00833, EC 5.4.99.2). Catalysed by methylmalonyl-CoA mutase, N-terminal domain: JYG23_12635; methylmalonyl-CoA mutase, C-terminal domain: JYG23_12640.
Fumarate <=> (S)-Malate. (S)-Malate <=> Fumarate + H2O (R01082, EC 4.2.1.2). Catalysed by fumarate hydratase subunit alpha: JYG23_04795; fumarate hydratase subunit beta: JYG23_04790.
Acetoacetyl-CoA <=> Acetyl-CoA. 2 Acetyl-CoA <=> CoA + Acetoacetyl-CoA (R00238, EC 2.3.1.9). Catalysed by acetyl-CoA C-acetyltransferase: JYG23_11205.
Acetaldehyde <=> Acetyl-CoA. Acetaldehyde + CoA + NAD+ <=> Acetyl-CoA + NADH + H+ (R00228, EC 1.2.1.10). Catalysed by acetaldehyde dehydrogenase (acetylating): JYG23_13270.
Acetyl-CoA <=> Pyruvate. 2 Reduced ferredoxin + Acetyl-CoA + CO2 + 2 H+ <=> 2 Oxidized ferredoxin + Pyruvate + CoA (R01196, EC 1.2.7.1, 1.2.7.11). Catalysed by 2-oxoglutarate/2-oxoacid ferredoxin oxidoreductase subunit alpha: JYG23_01615, JYG23_04915; 2-oxoglutarate/2-oxoacid ferredoxin oxidoreductase subunit beta: JYG23_01620, JYG23_04910; pyruvate-ferredoxin/flavodoxin oxidoreductase: nifJ (JYG23_14290).
Acetyl-CoA <=> Pyruvate. Pyruvate + CoA + Oxidized flavodoxin <=> Acetyl-CoA + CO2 + Reduced flavodoxin (R10866, EC 1.2.8.1). Catalysed by pyruvate-ferredoxin/flavodoxin oxidoreductase: nifJ.
Pyruvate <=> Phosphoenolpyruvate. ATP + Pyruvate + H2O <=> AMP + Phosphoenolpyruvate + Orthophosphate (R00199, EC 2.7.9.2). Catalysed by pyruvate, water dikinase: JYG23_09900.
Pyruvate <=> Phosphoenolpyruvate. ATP + Pyruvate + Orthophosphate <=> AMP + Phosphoenolpyruvate + Diphosphate (R00206, EC 2.7.9.1). Catalysed by pyruvate, orthophosphate dikinase: JYG23_02575.
Succinyl-CoA <=> 2-Oxoglutarate. 2 Reduced ferredoxin + Succinyl-CoA + CO2 + 2 H+ <=> 2 Oxidized ferredoxin + 2-Oxoglutarate + CoA (R01197, EC 1.2.7.11, 1.2.7.3). Catalysed by 2-oxoglutarate/2-oxoacid ferredoxin oxidoreductase subunit alpha: JYG23_01615, JYG23_04915; 2-oxoglutarate/2-oxoacid ferredoxin oxidoreductase subunit beta: JYG23_01620, JYG23_04910; 2-oxoglutarate ferredoxin oxidoreductase subunit delta: JYG23_01610, JYG23_04920; 2-oxoglutarate ferredoxin oxidoreductase subunit gamma: JYG23_01625, JYG23_04905.
(2S)-Ethylmalonyl-CoA <=> (2R)-Ethylmalonyl-CoA (R09979, EC 5.1.99.1). Catalysed by methylmalonyl-CoA/ethylmalonyl-CoA epimerase: mce.
2-Oxoglutarate <=> L-Glutamate. L-Glutamate + NADP+ + H2O <=> 2-Oxoglutarate + Ammonia + NADPH + H+ (R00248, EC 1.4.1.13, 1.4.1.4). Catalysed by glutamate dehydrogenase (NADP+): gdhA (JYG23_06740); glutamate synthase (NADPH) small chain: gltA (JYG23_06425).
Glycine <=> L-Serine. 5,10-Methylenetetrahydrofolate + Glycine + H2O <=> Tetrahydrofolate + L-Serine (R00945, EC 2.1.2.1). Catalysed by glycine hydroxymethyltransferase: JYG23_10690.
2-Phospho-D-glycerate <=> Phosphoenolpyruvate. 2-Phospho-D-glycerate <=> Phosphoenolpyruvate + H2O (R00658, EC 4.2.1.11). Catalysed by enolase 1/2/3: eno (JYG23_01905).
(3S)-3-Hydroxyadipyl-CoA <=> 3-Oxoadipyl-CoA. (3S)-3-Hydroxyadipyl-CoA + NAD+ <=> 3-Oxoadipyl-CoA + NADH + H+ (R06941, EC 1.1.1.157). Catalysed by 3-hydroxybutyryl-CoA dehydrogenase: JYG23_06340, JYG23_13480.
Formate + Tetrahydrofolate <=> 10-Formyltetrahydrofolate. Tetrahydrofolate + Formate + ATP <=> ADP + Orthophosphate + 10-Formyltetrahydrofolate (R00943, EC 6.3.4.3). Catalysed by formate--tetrahydrofolate ligase: JYG23_06500.
10-Formyltetrahydrofolate <=> 5,10-Methenyltetrahydrofolate. 5,10-Methenyltetrahydrofolate + H2O <=> 10-Formyltetrahydrofolate + H+ (R01655, EC 3.5.4.9). Catalysed by methylenetetrahydrofolate dehydrogenase (NADP+) / methenyltetrahydrofolate cyclohydrolase: JYG23_08310.
5,10-Methenyltetrahydrofolate <=> 5,10-Methylenetetrahydrofolate. 5,10-Methylenetetrahydrofolate + NADP+ <=> 5,10-Methenyltetrahydrofolate + NADPH (R01220, EC 1.5.1.5). Catalysed by methylenetetrahydrofolate dehydrogenase (NADP+) / methenyltetrahydrofolate cyclohydrolase: JYG23_08310.
L-Aspartate <=> 4-Phospho-L-aspartate. ATP + L-Aspartate <=> ADP + 4-Phospho-L-aspartate (R00480, EC 2.7.2.4). Catalysed by aspartate kinase: JYG23_12755.
4-Phospho-L-aspartate <=> L-Aspartate 4-semialdehyde. L-Aspartate 4-semialdehyde + Orthophosphate + NADP+ <=> 4-Phospho-L-aspartate + NADPH + H+ (R02291, EC 1.2.1.11). Catalysed by aspartate-semialdehyde dehydrogenase: JYG23_14215.
D-Fructose 6-phosphate <=> D-Fructose 1,6-bisphosphate. ATP + D-Fructose 6-phosphate <=> ADP + D-Fructose 1,6-bisphosphate (R00756, EC 2.7.1.11). Catalysed by 6-phosphofructokinase 1: pfkA (JYG23_07290).
Acetaldehyde <=> Acetate. Acetaldehyde + NAD+ + H2O <=> Acetate + NADH + H+ (R00710, EC 1.2.1.3). Catalysed by aldehyde dehydrogenase (NAD+): JYG23_12695.
Pyruvate <=> Phosphoenolpyruvate. ATP + Pyruvate <=> ADP + Phosphoenolpyruvate (R00200, EC 2.7.1.40). Catalysed by pyruvate kinase: pyk (JYG23_07285).
(S)-3-Hydroxybutanoyl-CoA <=> Acetoacetyl-CoA. (S)-3-Hydroxybutanoyl-CoA + NADP+ <=> Acetoacetyl-CoA + NADPH + H+ (R01976, EC 1.1.1.157). Catalysed by 3-hydroxybutyryl-CoA dehydrogenase: JYG23_06340, JYG23_13480.
Oxaloacetate <=> Phosphoenolpyruvate. GTP + Oxaloacetate <=> GDP + Phosphoenolpyruvate + CO2 (R00431, EC 4.1.1.32). Catalysed by phosphoenolpyruvate carboxykinase (GTP): JYG23_11550.
Oxaloacetate <=> Phosphoenolpyruvate. ITP + Oxaloacetate <=> IDP + Phosphoenolpyruvate + CO2 (R00726, EC 4.1.1.32). Catalysed by phosphoenolpyruvate carboxykinase (GTP): JYG23_11550.
L-Glutamate <=> L-Glutamine. 2 L-Glutamate + NADP+ <=> L-Glutamine + 2-Oxoglutarate + NADPH + H+ (R00114, EC 1.4.1.13). Catalysed by glutamate synthase (NADPH) small chain: gltA.
Glycerone phosphate <=> Methylglyoxal. Glycerone phosphate <=> Methylglyoxal + Orthophosphate (R01016, EC 4.2.3.3). Catalysed by methylglyoxal synthase: JYG23_01645.
D-Ribose 5-phosphate <=> 5-Phospho-alpha-D-ribose 1-diphosphate. ATP + D-Ribose 5-phosphate <=> AMP + 5-Phospho-alpha-D-ribose 1-diphosphate (R01049, EC 2.7.6.1). Catalysed by ribose-phosphate pyrophosphokinase: JYG23_11885.
Glutaconyl-1-CoA <=> Crotonoyl-CoA. Glutaconyl-1-CoA <=> Crotonoyl-CoA + CO2 (R03028, EC 1.3.8.6, 7.2.4.5). Catalysed by carboxybiotin decarboxylase: JYG23_06025; glutaconyl-CoA/methylmalonyl-CoA decarboxylase subunit gamma: JYG23_06030; glutaconyl-CoA/methylmalonyl-CoA decarboxylase subunit delta: JYG23_06035.
Hydrogen sulfide + O-Acetyl-L-serine <=> Acetate + L-Cysteine. O-Acetyl-L-serine + Hydrogen sulfide <=> L-Cysteine + Acetate (R00897, EC 2.5.1.47). Catalysed by cysteine synthase: cysK (JYG23_02625).
L-Serine <=> 5,10-Methylenetetrahydromethanopterin. L-Serine + 5,6,7,8-Tetrahydromethanopterin <=> 5,10-Methylenetetrahydromethanopterin + Glycine + H2O (R09099, EC 2.1.2.1). Catalysed by glycine hydroxymethyltransferase: JYG23_10690.
2-Phospho-D-glycerate <=> 3-Phospho-D-glycerate (R01518, EC 5.4.2.12). Catalysed by 2,3-bisphosphoglycerate-independent phosphoglycerate mutase: JYG23_01900.
alpha-D-Glucose 6-phosphate <=> beta-D-Fructose 6-phosphate (R02740, EC 5.3.1.9). Catalysed by glucose-6-phosphate isomerase: JYG23_11485.
L-Aspartate 4-semialdehyde <=> (2S,4S)-4-Hydroxy-2,3,4,5-tetrahydrodipicolinate. L-Aspartate 4-semialdehyde + Pyruvate <=> (2S,4S)-4-Hydroxy-2,3,4,5-tetrahydrodipicolinate + H2O (R10147, EC 4.3.3.7). Catalysed by 4-hydroxy-tetrahydrodipicolinate synthase: JYG23_10585.
Ammonia <=> L-Glutamine. ATP + L-Glutamate + Ammonia <=> ADP + Orthophosphate + L-Glutamine (R00253, EC 6.3.1.2). Catalysed by glutamine synthetase: glnA (JYG23_06705), JYG23_10365.
3'-Phosphoadenylyl sulfate <=> Adenylyl sulfate. 3'-Phosphoadenylyl sulfate + H2O <=> Adenylyl sulfate + Orthophosphate (R00508, EC 3.1.3.7). Catalysed by bifunctional oligoribonuclease and PAP phosphatase NrnA: JYG23_03550.
Carbamoyl phosphate <=> Ammonia + CO2. ATP + Ammonia + HCO3- <=> ADP + Carbamoyl phosphate + H2O (R00150, EC 2.7.2.2). Catalysed by carbamate kinase: arcC (JYG23_11655), arcC (JYG23_12125).
D-Glucose 1-phosphate <=> UDP-glucose. UTP + D-Glucose 1-phosphate <=> Diphosphate + UDP-glucose (R00289, EC 2.7.7.9). Catalysed by UTP--glucose-1-phosphate uridylyltransferase: galU (JYG23_11945).
D-Fructose 1-phosphate <=> Glycerone phosphate. D-Fructose 1-phosphate <=> Glycerone phosphate + D-Glyceraldehyde (R02568, EC 4.1.2.13). Catalysed by fructose-bisphosphate aldolase, class II: fba.
D-Glucose 1-phosphate <=> alpha-D-Glucose 6-phosphate (R00959, EC 5.4.2.2). Catalysed by phosphoglucomutase: JYG23_11950.
Butanal <=> Butanoyl-CoA. Butanal + CoA + NAD+ <=> Butanoyl-CoA + NADH + H+ (R01172, EC 1.2.1.10). Catalysed by acetaldehyde dehydrogenase (acetylating): JYG23_13270.
Butanoyl-CoA <=> Crotonoyl-CoA. Butanoyl-CoA + FAD <=> FADH2 + Crotonoyl-CoA (R01175, EC 1.3.8.1). Catalysed by butyryl-CoA dehydrogenase: JYG23_08425.
L-Threonine <=> Glycine. L-Threonine <=> Glycine + Acetaldehyde (R00751, EC 4.1.2.48). Catalysed by threonine aldolase: ltaE (JYG23_08250).
LL-2,6-Diaminoheptanedioate <=> meso-2,6-Diaminoheptanedioate (R02735, EC 5.1.1.7). Catalysed by diaminopimelate epimerase: JYG23_09270.
meso-2,6-Diaminoheptanedioate <=> L-Lysine. meso-2,6-Diaminoheptanedioate <=> L-Lysine + CO2 (R00451, EC 4.1.1.20). Catalysed by diaminopimelate decarboxylase: lysA (JYG23_09280).
D-Allose 6-phosphate <=> D-Allulose 6-phosphate (R09030, EC 5.3.1.6). Catalysed by ribose 5-phosphate isomerase B: rpiB.
2,3,4,5-Tetrahydrodipicolinate <=> (2S,4S)-4-Hydroxy-2,3,4,5-tetrahydrodipicolinate. 2,3,4,5-Tetrahydrodipicolinate + NAD+ + H2O <=> (2S,4S)-4-Hydroxy-2,3,4,5-tetrahydrodipicolinate + NADH + H+ (R04198, EC 1.17.1.8). Catalysed by 4-hydroxy-tetrahydrodipicolinate reductase: JYG23_10580.
2,3,4,5-Tetrahydrodipicolinate <=> (2S,4S)-4-Hydroxy-2,3,4,5-tetrahydrodipicolinate. 2,3,4,5-Tetrahydrodipicolinate + NADP+ + H2O <=> (2S,4S)-4-Hydroxy-2,3,4,5-tetrahydrodipicolinate + NADPH + H+ (R04199, EC 1.17.1.8). Catalysed by 4-hydroxy-tetrahydrodipicolinate reductase: JYG23_10580.
N-Succinyl-LL-2,6-diaminoheptanedioate <=> N-Succinyl-2-L-amino-6-oxoheptanedioate. N-Succinyl-LL-2,6-diaminoheptanedioate + 2-Oxoglutarate <=> N-Succinyl-2-L-amino-6-oxoheptanedioate + L-Glutamate (R04475, EC 2.6.1.17). Catalysed by acetylornithine/N-succinyldiaminopimelate aminotransferase: JYG23_10570.
Chloroacetaldehyde <=> Chloroacetic acid. Chloroacetaldehyde + NAD+ + H2O <=> Chloroacetic acid + NADH + H+ (R05286, EC 1.2.1.3). Catalysed by aldehyde dehydrogenase (NAD+): JYG23_12695.
trans-3-Chloroallyl aldehyde <=> trans-3-Chloroacrylic acid. trans-3-Chloroallyl aldehyde + H2O <=> trans-3-Chloroacrylic acid + 2 H+ (R05237, EC 1.2.1.3). Catalysed by aldehyde dehydrogenase (NAD+): JYG23_12695.
cis-3-Chloroallyl aldehyde <=> cis-3-Chloroacrylic acid. cis-3-Chloroallyl aldehyde + H2O <=> cis-3-Chloroacrylic acid + 2 H+ (R05238, EC 1.2.1.3). Catalysed by aldehyde dehydrogenase (NAD+): JYG23_12695.
2-Amino-2-deoxy-D-gluconate <=> D-Glucosaminate-6-phosphate. 2-Amino-2-deoxy-D-gluconate + Protein N(pi)-phospho-L-histidine <=> D-Glucosaminate-6-phosphate + Protein histidine (R10407, EC 2.7.1.203). Catalysed by D-glucosaminate PTS system EIID component: JYG23_06170.

Name of this pathway: Microbial metabolism in diverse environments - Sedimentibacter sp. zth1
KEGG pathway sedz01120
Class: Pathway map

[Modules complete in this genome]
Pentose phosphate pathway, non-oxidative phase, fructose-6P => ribose-5P (M00007)
Phosphate acetyltransferase-acetate kinase pathway, acetyl-CoA => acetate (M00579)
